A KEGG organism pathway
Organism: Purpureocillium lilacinum (Eukaryotes > Fungi > Ascomycetes > Sordariomycetes) (part 2 of 3)
Derived from the reference map by orthology, which does not show that the pathway is active here.

Reaction sequence 21:
4. 4'-Apo-beta,psi-caroten-4'-al <=> Neurosporaxanthin. 4'-Apo-beta,psi-caroten-4'-al + NAD+ + H2O <=> Neurosporaxanthin + NADH + H+ (R09783, EC 1.2.1.82). Catalysed by beta-apo-4'-carotenal oxygenase: PLICBS_004927 (28890737).

Further reactions:
  Cycloartenol <=> 24-Methylidenecycloartanol. Cycloartenol + S-Adenosyl-L-methionine <=> 24-Methylidenecycloartanol + S-Adenosyl-L-homocysteine (R07481, EC 2.1.1.41). Catalysed by sterol 24-C-methyltransferase: PLICBS_006480, PLICBS_006719.
  Obtusifoliol <=> 4alpha-Methyl-5alpha-ergosta-8,14,24(28)-trien-3beta-ol. Obtusifoliol + 3 [Reduced NADPH---hemoprotein reductase] + 3 Oxygen <=> 4alpha-Methyl-5alpha-ergosta-8,14,24(28)-trien-3beta-ol + Formate + 3 [Oxidized NADPH---hemoprotein reductase] + 4 H2O (R05731, EC 1.14.14.154). Catalysed by sterol 14alpha-demethylase: PLICBS_006867, PLICBS_007320.
  4alpha-Methyl-5alpha-ergosta-8,14,24(28)-trien-3beta-ol <=> 4alpha-Methylfecosterol. 4alpha-Methyl-5alpha-ergosta-8,14,24(28)-trien-3beta-ol + NADPH + H+ <=> 4alpha-Methylfecosterol + NADP+ (R07483, EC 1.3.1.70). Catalysed by Delta14-sterol reductase: PLICBS_000327, PLICBS_003281.
  4alpha-Methylfecosterol <=> 24-Methylenelophenol (R07484, EC 5.3.3.5). Catalysed by cholestenol Delta-isomerase: PLICBS_000666 (28883358), PLICBS_005469 (28884198), PLICBS_006737 (28893252).
  Delta7-Avenasterol <=> 5-Dehydroavenasterol. Delta7-Avenasterol + 2 Ferrocytochrome b5 + Oxygen + 2 H+ <=> 5-Dehydroavenasterol + 2 Ferricytochrome b5 + 2 H2O (R07486, EC 1.14.19.20). Catalysed by Delta7-sterol 5-desaturase: PLICBS_002287.
  Isofucosterol <=> beta-Sitosterol. Isofucosterol + NADPH + H+ <=> beta-Sitosterol + NADP+ (R07488, EC 1.3.1.-). Catalysed by Delta24-sterol reductase: PLICBS_009782 (28890454).
  24-Methylenecholesterol <=> Campesterol. 24-Methylenecholesterol + NADPH + H+ <=> Campesterol + NADP+ (R07493, EC 1.3.1.-). Catalysed by Delta24-sterol reductase: PLICBS_009782.
  3-Oxo-OPC8-CoA <=> OPC6-CoA. OPC6-CoA + Acetyl-CoA <=> CoA + 3-Oxo-OPC8-CoA (R07891, EC 2.3.1.16). Catalysed by acetyl-CoA acyltransferase 1: PLICBS_005960, PLICBS_007616, PLICBS_010457.
  3-Oxo-OPC6-CoA <=> OPC4-CoA. OPC4-CoA + Acetyl-CoA <=> CoA + 3-Oxo-OPC6-CoA (R07895, EC 2.3.1.16). Catalysed by acetyl-CoA acyltransferase 1: PLICBS_005960, PLICBS_007616, PLICBS_010457.
  3-Oxo-OPC4-CoA <=> (+)-7-Isojasmonic acid CoA. (+)-7-Isojasmonic acid CoA + Acetyl-CoA <=> CoA + 3-Oxo-OPC4-CoA (R07899, EC 2.3.1.16). Catalysed by acetyl-CoA acyltransferase 1: PLICBS_005960, PLICBS_007616, PLICBS_010457.
  L-Phenylalanine <=> trans-Cinnamate. L-Phenylalanine <=> trans-Cinnamate + Ammonia (R00697, EC 4.3.1.24). Catalysed by phenylalanine ammonia-lyase: PLICBS_007659 (28886167), PLICBS_002002 (28886669).
  4-Coumarate <=> p-Coumaroyl-CoA. ATP + 4-Coumarate + CoA <=> AMP + Diphosphate + p-Coumaroyl-CoA (R01616, EC 6.2.1.12). Catalysed by 4-coumarate--CoA ligase: PLICBS_003356 (28888147), PLICBS_005093 (28890544).
  trans-Anhydromevalonate 5-phosphate <=> Isopentenyl phosphate. trans-Anhydromevalonate 5-phosphate <=> Isopentenyl phosphate + CO2 (R12895, EC 4.1.1.126). Catalysed by flavin prenyltransferase: PLICBS_007771 (28886287).
  L-Glutamate <=> L-Glutamyl-tRNA(Glu). tRNA(Glu) + L-Glutamate + ATP <=> L-Glutamyl-tRNA(Glu) + Diphosphate + AMP (R05578, EC 6.1.1.17). Catalysed by glutamyl-tRNA synthetase: PLICBS_005746 (28884492), PLICBS_009767 (28890437).
  4-Hydroxybenzoate + all-trans-Polyprenyl diphosphate <=> 4-Hydroxy-3-polyprenylbenzoate. all-trans-Polyprenyl diphosphate + 4-Hydroxybenzoate <=> 4-Hydroxy-3-polyprenylbenzoate + Diphosphate (R05000, EC 2.5.1.39). Catalysed by 4-hydroxybenzoate polyprenyltransferase: PLICBS_009212 (28888780).
  4-Hydroxy-3-polyprenylbenzoate <=> 2-Polyprenylphenol. 2-Polyprenylphenol + CO2 <=> 4-Hydroxy-3-polyprenylbenzoate (R04985, EC 4.1.1.98). Catalysed by flavin prenyltransferase: PLICBS_007771.
  2-Methoxy-6-all-trans-polyprenyl-1,4-benzoquinol <=> 5-Methoxy-2-methyl-3-(all-trans-polyprenyl)benzene-1,4-diol. S-Adenosyl-L-methionine + 2-Methoxy-6-all-trans-polyprenyl-1,4-benzoquinol <=> S-Adenosyl-L-homocysteine + 5-Methoxy-2-methyl-3-(all-trans-polyprenyl)benzene-1,4-diol (R09737, EC 2.1.1.201). Catalysed by 2-methoxy-6-polyprenyl-1,4-benzoquinol methylase: PLICBS_007752 (28886267).
  5-Methoxy-2-methyl-3-(all-trans-polyprenyl)benzene-1,4-diol <=> 3-Demethylubiquinol. 5-Methoxy-2-methyl-3-(all-trans-polyprenyl)benzene-1,4-diol + Reduced acceptor + Oxygen <=> 3-Demethylubiquinol + Acceptor + H2O (R12067, EC 1.14.99.60). Catalysed by 3-demethoxyubiquinol 3-hydroxylase: PLICBS_010431 (28891501).
  D-Fructose 6-phosphate <=> D-Mannose 6-phosphate. D-Mannose 6-phosphate <=> D-Fructose 6-phosphate (R00772, EC 5.3.1.8). Catalysed by mannose-6-phosphate isomerase: PLICBS_001865 (28886517), PLICBS_001191 (90642606).
  D-Mannose 6-phosphate <=> D-Mannose 1-phosphate (R01818, EC 5.4.2.8). Catalysed by phosphomannomutase: PLICBS_002685 (90642710).
  D-Mannose 1-phosphate <=> GDP-mannose. GTP + D-Mannose 1-phosphate <=> Diphosphate + GDP-mannose (R00885, EC 2.7.7.13). Catalysed by mannose-1-phosphate guanylyltransferase: PLICBS_007855 (28886376), PLICBS_010567 (28891349).
  L-Aspartate 4-semialdehyde <=> (2S,4S)-4-Hydroxy-2,3,4,5-tetrahydrodipicolinate. L-Aspartate 4-semialdehyde + Pyruvate <=> (2S,4S)-4-Hydroxy-2,3,4,5-tetrahydrodipicolinate + H2O (R10147, EC 4.3.3.7). Catalysed by 4-hydroxy-tetrahydrodipicolinate synthase: PLICBS_008048 (28889515).
  L-Tryptophan <=> Tryptamine. L-Tryptophan <=> Tryptamine + CO2 (R00685, EC 4.1.1.105, 4.1.1.28). Catalysed by aromatic-L-amino-acid/L-tryptophan decarboxylase: PLICBS_001107 (28882866).
  Amylose <=> Starch (R02110, EC 2.4.1.18). Catalysed by 1,4-alpha-glucan branching enzyme: PLICBS_002339 (28887038).
  4-(3-Methylbut-2-enyl)-L-tryptophan <=> 4-Dimethylallyl-L-abrine. 4-(3-Methylbut-2-enyl)-L-tryptophan + S-Adenosyl-L-methionine <=> 4-Dimethylallyl-L-abrine + S-Adenosyl-L-homocysteine (R10166, EC 2.1.1.261). Catalysed by 4-dimethylallyltryptophan N-methyltransferase: PLICBS_004034 (28891802).
  L-Arogenate <=> L-Phenylalanine. L-Arogenate <=> L-Phenylalanine + H2O + CO2 (R00691, EC 4.2.1.51). Catalysed by prephenate dehydratase: PLICBS_000673.
  O-Acetyl-L-serine + Hydrogen sulfide <=> L-Cysteine. O-Acetyl-L-serine + Hydrogen sulfide <=> L-Cysteine + Acetate (R00897, EC 2.5.1.47). Catalysed by cysteine synthase: PLICBS_002968 (28887734), PLICBS_004509 (28891194); O-acetylhomoserine/O-acetylserine sulfhydrylase: PLICBS_008214 (28889341).
  3-Dehydroshikimate <=> 3,4-Dihydroxybenzoate. 3-Dehydroshikimate <=> 3,4-Dihydroxybenzoate + H2O (R01627, EC 4.2.1.118). Catalysed by 3-dehydroshikimate dehydratase: PLICBS_000124 (28892417).
  L-Histidine => Hercynine. L-Histidine + 3 S-Adenosyl-L-methionine + H+ <=> Hercynine + 3 S-Adenosyl-L-homocysteine (R01169, EC 2.1.1.44). Catalysed by L-histidine Nalpha-methyltransferase / hercynylcysteine S-oxide synthase: PLICBS_000469 (28883580).
  24-Methylenecholesterol <=> 24-epi-Campesterol. 24-Methylenecholesterol + NADPH + H+ <=> 24-epi-Campesterol + NADP+ (R11096, EC 1.3.1.-). Catalysed by Delta24-sterol reductase: PLICBS_009782.
  trans,trans-Farnesyl diphosphate <=> ditrans,polycis-Polyprenyl diphosphate. trans,trans-Farnesyl diphosphate + n Isopentenyl diphosphate <=> ditrans,polycis-Polyprenyl diphosphate + n Diphosphate (R05556, EC 2.5.1.87). Catalysed by ditrans,polycis-polyprenyl diphosphate synthase: PLICBS_008368 (28889163); dehydrodolichyl diphosphate syntase complex subunit NUS1: PLICBS_007044 (28885490).
  trans,trans-Farnesyl diphosphate <=> all-trans-Hexaprenyl diphosphate. trans,trans-Farnesyl diphosphate + 3 Isopentenyl diphosphate <=> all-trans-Hexaprenyl diphosphate + 3 Diphosphate (R09245, EC 2.5.1.83). Catalysed by hexaprenyl diphosphate synthase: PLICBS_005461 (28884193).
  trans,trans-Farnesyl diphosphate <=> S-Farnesyl protein. trans,trans-Farnesyl diphosphate + Protein-cysteine <=> S-Farnesyl protein + Diphosphate (R09844, EC 2.5.1.58). Catalysed by protein farnesyltransferase subunit beta: PLICBS_006145 (28884954); protein farnesyltransferase/geranylgeranyltransferase type-1 subunit alpha: PLICBS_009102 (28892936).
  S-Farnesyl protein <=> Protein C-terminal S-farnesyl-L-cysteine. S-Farnesyl protein + H2O <=> Protein C-terminal S-farnesyl-L-cysteine + Peptide (R09845, EC 3.4.24.84). Catalysed by STE24 endopeptidase: PLICBS_009134 (28888700).
  Protein C-terminal S-farnesyl-L-cysteine <=> Protein C-terminal S-farnesyl-L-cysteine methyl ester. S-Adenosyl-L-methionine + Protein C-terminal S-farnesyl-L-cysteine <=> S-Adenosyl-L-homocysteine + Protein C-terminal S-farnesyl-L-cysteine methyl ester (R04496, EC 2.1.1.100). Catalysed by protein-S-isoprenylcysteine O-methyltransferase: PLICBS_003116 (28887901).
  Farnesylcysteine <=> 2-trans,6-trans-Farnesal. Farnesylcysteine + Oxygen + H2O <=> 2-trans,6-trans-Farnesal + L-Cysteine + Hydrogen peroxide (R09562, EC 1.8.3.5, 1.8.3.6). Catalysed by prenylcysteine oxidase / farnesylcysteine lyase: PLICBS_005525 (28884257).
  Lanosterol <=> 4,4-Dimethyl-5alpha-cholesta-8,14,24-trien-3beta-ol. Lanosterol + 6 Reduced ferredoxin + 6 H+ + 3 Oxygen <=> 4,4-Dimethyl-5alpha-cholesta-8,14,24-trien-3beta-ol + Formate + 6 Oxidized ferredoxin + 4 H2O (R12323, EC 1.14.15.36). Catalysed by sterol 14alpha-demethylase: PLICBS_006867, PLICBS_007320.
  Zymosterol <=> 5alpha-Cholest-8-en-3beta-ol. Zymosterol + NADPH + H+ <=> 5alpha-Cholest-8-en-3beta-ol + NADP+ (R07498, EC 1.3.1.72). Catalysed by Delta24-sterol reductase: PLICBS_009782.
  Acyl-carrier protein + Malonyl-CoA <=> Malonyl-[acyl-carrier protein]. Malonyl-CoA + Acyl-carrier protein <=> CoA + Malonyl-[acyl-carrier protein] (R01626, EC 2.3.1.39). Catalysed by [acyl-carrier-protein] S-malonyltransferase: PLICBS_004922 (28890740).
  Acetyl-CoA + Oxaloacetate <=> Citrate. ATP + Citrate + CoA <=> ADP + Orthophosphate + Acetyl-CoA + Oxaloacetate (R00352, EC 2.3.3.8). Catalysed by ATP citrate (pro-S)-lyase: PLICBS_008577 (28888939), PLICBS_008576 (28888940).
  Acetyl-CoA <=> Malonyl-CoA. ATP + Acetyl-CoA + HCO3- <=> ADP + Orthophosphate + Malonyl-CoA (R00742, EC 6.4.1.2). Catalysed by acetyl-CoA carboxylase / biotin carboxylase 1: PLICBS_001741 (28882214).
  Acetaldehyde <=> Acetate. Acetaldehyde + NAD+ + H2O <=> Acetate + NADH + H+ (R00710, EC 1.2.1.3). Catalysed by aldehyde dehydrogenase (NAD+): PLICBS_002222 (28886903), PLICBS_003747 (28888572), PLICBS_008269 (28889278), PLICBS_008803 (28889773), PLICBS_004725 (28890950), PLICBS_000001 (28892485), PLICBS_007481 (90643230).
  Acetate <=> Acetyl-CoA. ATP + Acetate + CoA <=> AMP + Diphosphate + Acetyl-CoA (R00235, EC 6.2.1.1). Catalysed by acetyl-CoA synthetase: PLICBS_008408 (28889124).
  Propanoyl-CoA + Acetyl-CoA <=> 2-Methylacetoacetyl-CoA. Propanoyl-CoA + Acetyl-CoA <=> CoA + 2-Methylacetoacetyl-CoA (R00927, EC 2.3.1.16). Catalysed by acetyl-CoA acyltransferase 1: PLICBS_005960, PLICBS_007616, PLICBS_010457.
  cis-beta-D-Glucosyl-2-hydroxycinnamate <=> cis-2-Hydroxycinnamate. cis-beta-D-Glucosyl-2-hydroxycinnamate + H2O <=> cis-2-Hydroxycinnamate + D-Glucose (R04998, EC 3.2.1.21). Catalysed by beta-glucosidase: PLICBS_005883 (28884659); beta-glucosidase: PLICBS_003065 (28887840), PLICBS_003282 (28888070), PLICBS_008702 (28889885), PLICBS_005079 (28890559), PLICBS_010414 (28891522), PLICBS_004028 (28891809), PLICBS_008915 (28892844).
  trans-Cinnamate <=> Cinnamoyl-CoA. ATP + trans-Cinnamate + CoA <=> AMP + Diphosphate + Cinnamoyl-CoA (R02255, EC 6.2.1.12). Catalysed by 4-coumarate--CoA ligase: PLICBS_003356, PLICBS_005093.
  Very-long-chain acyl-CoA + Malonyl-CoA <=> Very-long-chain 3-oxoacyl-CoA. Very-long-chain acyl-CoA + Malonyl-CoA <=> Very-long-chain 3-oxoacyl-CoA + CO2 + CoA (R10825, EC 2.3.1.199). Catalysed by fatty acid elongase 3: PLICBS_009412 (28890076).
  Malonyl-CoA <=> Dodecanoyl-[acyl-carrier protein]. Malonyl-CoA + Acetyl-CoA <=> Dodecanoyl-[acyl-carrier protein] (R11671). Catalysed by 3-oxoacyl-[acyl-carrier protein] reductase: PLICBS_001770 (28882179), PLICBS_003270 (28888058), PLICBS_008704 (28889883), PLICBS_009895 (28893141), PLICBS_006711 (28893223), PLICBS_000030 (90642455); [acyl-carrier-protein] S-malonyltransferase: PLICBS_004922.
  4-Hydroxybenzoate + all-trans-Nonaprenyl diphosphate <=> 3-Nonaprenyl-4-hydroxybenzoate. all-trans-Nonaprenyl diphosphate + 4-Hydroxybenzoate <=> Diphosphate + 3-Nonaprenyl-4-hydroxybenzoate (R07273, EC 2.5.1.39). Catalysed by 4-hydroxybenzoate polyprenyltransferase: PLICBS_009212.
  L-Aspartate <=> Oxaloacetate. L-Aspartate + 2-Oxoglutarate <=> Oxaloacetate + L-Glutamate (R00355, EC 2.6.1.1). Catalysed by aspartate aminotransferase, cytoplasmic: PLICBS_000849; aspartate aminotransferase, mitochondrial: PLICBS_009225.
  Oxaloacetate <=> Phosphoenolpyruvate. ATP + Oxaloacetate <=> ADP + Phosphoenolpyruvate + CO2 (R00341, EC 4.1.1.49). Catalysed by phosphoenolpyruvate carboxykinase (ATP): PLICBS_006004 (28884791).
  Pyruvate <=> Phosphoenolpyruvate. ATP + Pyruvate <=> ADP + Phosphoenolpyruvate (R00200, EC 2.7.1.40). Catalysed by pyruvate kinase: PLICBS_008766 (28889816).
  Pyruvate <=> Acetyl-CoA. Pyruvate + CoA + NAD+ <=> Acetyl-CoA + CO2 + NADH + H+ (R00209, EC 1.2.1.104). Catalysed by pyruvate dehydrogenase E1 component subunit alpha: PLICBS_000700 (28883318); pyruvate dehydrogenase E1 component subunit beta: PLICBS_006311 (28885138); dihydrolipoyl dehydrogenase: PLICBS_005677; pyruvate dehydrogenase E2 component (dihydrolipoyllysine-residue acetyltransferase): PLICBS_004703 (28890975).
  4-Coumarate <=> 4-Hydroxystyrene. 4-Coumarate <=> 4-Hydroxystyrene + CO2 (R02952, EC 4.1.1.102). Catalysed by flavin prenyltransferase: PLICBS_007771.
  Caffeate <=> Caffeoyl-CoA. ATP + Caffeate + CoA <=> AMP + Diphosphate + Caffeoyl-CoA (R01943, EC 6.2.1.12). Catalysed by 4-coumarate--CoA ligase: PLICBS_003356, PLICBS_005093.
  Ferulate <=> Feruloyl-CoA. ATP + Ferulate + CoA <=> AMP + Diphosphate + Feruloyl-CoA (R02194, EC 6.2.1.12). Catalysed by 4-coumarate--CoA ligase: PLICBS_003356, PLICBS_005093.
  Sinapyl alcohol <=> Syringyl lignin (R03919, EC 1.11.1.21). Catalysed by catalase-peroxidase: PLICBS_003714 (28888532).
  Sinapate <=> Sinapoyl-CoA. ATP + Sinapate + CoA <=> AMP + Diphosphate + Sinapoyl-CoA (R02221, EC 6.2.1.12). Catalysed by 4-coumarate--CoA ligase: PLICBS_003356, PLICBS_005093.
  5-Hydroxyferulic acid <=> 5-Hydroxyferuloyl-CoA. 5-Hydroxyferulic acid + CoA + ATP <=> 5-Hydroxyferuloyl-CoA + AMP + Diphosphate (R06583, EC 6.2.1.12). Catalysed by 4-coumarate--CoA ligase: PLICBS_003356, PLICBS_005093.
  3,4-Dihydroxy-L-phenylalanine <=> Dopamine. 3,4-Dihydroxy-L-phenylalanine <=> Dopamine + CO2 (R02080, EC 4.1.1.28). Catalysed by aromatic-L-amino-acid/L-tryptophan decarboxylase: PLICBS_001107.
  Dopamine <=> 3,4-Dihydroxyphenylacetaldehyde. Dopamine + H2O + Oxygen <=> 3,4-Dihydroxyphenylacetaldehyde + Ammonia + Hydrogen peroxide (R04300, EC 1.4.3.21, 1.4.3.4). Catalysed by monoamine oxidase: PLICBS_004305 (28892019), PLICBS_009840 (28893394); primary-amine oxidase: PLICBS_001779 (28882170), PLICBS_002220 (28886901), PLICBS_003422 (28888217), PLICBS_008805 (28889771).
  L-Tyrosine <=> 3-(4-Hydroxyphenyl)pyruvate. L-Tyrosine + H2O + Oxygen <=> 3-(4-Hydroxyphenyl)pyruvate + Ammonia + Hydrogen peroxide (R00729, EC 1.4.3.2). Catalysed by L-amino-acid oxidase: PLICBS_005307 (28884030), PLICBS_003497 (28888293).
  L-Tyrosine <=> 3,4-Dihydroxy-L-phenylalanine. L-Tyrosine + Oxygen <=> 3,4-Dihydroxy-L-phenylalanine + H2O (R00731, EC 1.14.18.1). Catalysed by tyrosinase: PLICBS_000498 (28883541), PLICBS_006597 (28892626).
  L-Tyrosine <=> 3-(4-Hydroxyphenyl)pyruvate. L-Tyrosine + 2-Oxoglutarate <=> 3-(4-Hydroxyphenyl)pyruvate + L-Glutamate (R00734, EC 2.6.1.1, 2.6.1.5, 2.6.1.57, 2.6.1.9). Catalysed by histidinol-phosphate aminotransferase: PLICBS_000997; aromatic amino acid aminotransferase I / 2-aminoadipate transaminase: PLICBS_006998; aspartate aminotransferase, cytoplasmic: PLICBS_000849; aspartate aminotransferase, mitochondrial: PLICBS_009225.
  L-Tyrosine <=> Tyramine. L-Tyrosine <=> Tyramine + CO2 (R00736, EC 4.1.1.28). Catalysed by aromatic-L-amino-acid/L-tryptophan decarboxylase: PLICBS_001107.
  Tyramine <=> Dopamine. Tyramine + Oxygen + NADH + H+ <=> Dopamine + NAD+ + H2O (R02383, EC 1.14.18.1). Catalysed by tyrosinase: PLICBS_000498, PLICBS_006597.
  Coniferyl alcohol <=> Guaiacyl lignin (R02596, EC 1.11.1.21). Catalysed by catalase-peroxidase: PLICBS_003714.
  4-Coumaryl alcohol <=> p-Hydroxyphenyl lignin (R04007, EC 1.11.1.21). Catalysed by catalase-peroxidase: PLICBS_003714.
  Geranylgeranyl diphosphate <=> all-trans-Hexaprenyl diphosphate. Geranylgeranyl diphosphate + 2 Isopentenyl diphosphate <=> all-trans-Hexaprenyl diphosphate + 2 Diphosphate (R09246, EC 2.5.1.82). Catalysed by hexaprenyl diphosphate synthase: PLICBS_005461.
  Dimethylallyl diphosphate <=> tRNA containing 6-isopentenyladenosine. Dimethylallyl diphosphate + tRNA adenine <=> Diphosphate + tRNA containing 6-isopentenyladenosine (R01122, EC 2.5.1.75). Catalysed by tRNA dimethylallyltransferase: PLICBS_009088 (28892922).
  Menaquinone <=> Menaquinol. Menaquinone + H+ + NADH <=> Menaquinol + NAD+ (R02964, EC 1.6.5.2). Catalysed by NAD(P)H dehydrogenase (quinone): PLICBS_000318 (28883744), PLICBS_001806 (28886451), PLICBS_004624 (28891062).
  Phylloquinol <=> Phylloquinone. Phylloquinone + NADH + H+ <=> Phylloquinol + NAD+ (R03816, EC 1.6.5.2). Catalysed by NAD(P)H dehydrogenase (quinone): PLICBS_000318, PLICBS_001806, PLICBS_004624.
  L-Glutamate <=> 2-Oxoglutarate. 2 L-Glutamate + NAD+ <=> L-Glutamine + 2-Oxoglutarate + NADH + H+ (R00093, EC 1.4.1.14). Catalysed by glutamate synthase (NADH): PLICBS_008229 (28889325).
  2-Oxoglutarate <=> (R)-2-Hydroxybutane-1,2,4-tricarboxylate. Acetyl-CoA + H2O + 2-Oxoglutarate <=> (R)-2-Hydroxybutane-1,2,4-tricarboxylate + CoA (R00271, EC 2.3.3.14). Catalysed by homocitrate synthase: PLICBS_007544 (28886033), PLICBS_008533 (28888981).
  (R)-2-Hydroxybutane-1,2,4-tricarboxylate <=> (Z)-But-1-ene-1,2,4-tricarboxylate. (R)-2-Hydroxybutane-1,2,4-tricarboxylate <=> (Z)-But-1-ene-1,2,4-tricarboxylate + H2O (R03444, EC 4.2.1.-). Catalysed by homoaconitase: PLICBS_004865 (28890803).
  2-Oxoglutarate <=> Succinyl-CoA. 2-Oxoglutarate + CoA + NAD+ <=> Succinyl-CoA + CO2 + NADH + H+ (R08549, EC 1.2.1.105). Catalysed by 2-oxoglutarate dehydrogenase E1 component: PLICBS_002334 (28887033), PLICBS_006683 (28892714); dihydrolipoyl dehydrogenase: PLICBS_005677; 2-oxoglutarate dehydrogenase E2 component (dihydrolipoamide succinyltransferase): PLICBS_005693 (28884438), PLICBS_006684 (28892715).
  L-Glutamate <=> L-Glutamyl 5-phosphate. ATP + L-Glutamate <=> ADP + L-Glutamyl 5-phosphate (R00239, EC 2.7.2.11). Catalysed by glutamate 5-kinase: PLICBS_002854 (28887614).
  L-Glutamate <=> N-Acetyl-L-glutamate. Acetyl-CoA + L-Glutamate <=> CoA + N-Acetyl-L-glutamate (R00259, EC 2.3.1.1). Catalysed by amino-acid N-acetyltransferase: PLICBS_001224 (28882773); glutamate N-acetyltransferase / amino-acid N-acetyltransferase: PLICBS_009536 (28890196).
  Uroporphyrinogen I <=> Coproporphyrinogen I. Uroporphyrinogen I <=> Coproporphyrinogen I + 4 CO2 (R04972, EC 4.1.1.37). Catalysed by uroporphyrinogen decarboxylase: PLICBS_006919.
  Coproporphyrinogen III <=> Coproporphyrin III. Coproporphyrinogen III + 3 Oxygen <=> Coproporphyrin III + 3 Hydrogen peroxide (R04178, EC 1.3.3.15). Catalysed by protoporphyrinogen/coproporphyrinogen III oxidase: PLICBS_007001.
  Heme <=> Heme O. Heme + H2O + trans,trans-Farnesyl diphosphate <=> Heme O + Diphosphate (R07411, EC 2.5.1.141). Catalysed by heme o synthase: PLICBS_008807 (28889768).
  Heme O <=> Heme A. Heme O + H2O + 2 Acceptor <=> Heme A + 2 Reduced acceptor (R07412, EC 1.17.99.9). Catalysed by heme a synthase: PLICBS_006135 (28884938).
  3-Phospho-D-glycerate <=> 3-Phospho-D-glyceroyl phosphate. ATP + 3-Phospho-D-glycerate <=> ADP + 3-Phospho-D-glyceroyl phosphate (R01512, EC 2.7.2.3). Catalysed by phosphoglycerate kinase: PLICBS_006658 (28892689).
  3-Phospho-D-glycerate <=> 3-Phosphonooxypyruvate. 3-Phospho-D-glycerate + NAD+ <=> 3-Phosphonooxypyruvate + NADH + H+ (R01513, EC 1.1.1.95). Catalysed by D-3-phosphoglycerate dehydrogenase / 2-oxoglutarate reductase: PLICBS_007593 (28886091), PLICBS_008751 (28889831).
  L-Serine <=> Pyruvate. L-Serine <=> Pyruvate + Ammonia (R00220, EC 4.3.1.17, 4.3.1.19). Catalysed by threonine dehydratase: PLICBS_004973 (28890678), PLICBS_004243 (28892083); L-serine/L-threonine ammonia-lyase: PLICBS_006342 (28885173), PLICBS_009328 (28889990).
  L-Serine <=> O-Phospho-L-serine. O-Phospho-L-serine + H2O <=> L-Serine + Orthophosphate (R00582, EC 3.1.3.3). Catalysed by phosphoserine phosphatase: PLICBS_003347 (28888136).
  L-Serine <=> L-Cysteine. L-Serine + Hydrogen sulfide <=> L-Cysteine + H2O (R00891, EC 4.2.1.22). Catalysed by cystathionine beta-synthase: PLICBS_001696 (28882265).
  L-Serine <=> L-Cystathionine. L-Serine + L-Homocysteine <=> L-Cystathionine + H2O (R01290, EC 4.2.1.22). Catalysed by cystathionine beta-synthase: PLICBS_001696.
  L-Cystathionine <=> L-Cysteine. L-Cystathionine + H2O <=> L-Cysteine + Ammonia + 2-Oxobutanoate (R01001, EC 4.4.1.1). Catalysed by cystathionine gamma-lyase: PLICBS_007127 (28885584).
  L-Cystathionine <=> L-Homocysteine. L-Cystathionine + H2O <=> L-Homocysteine + Ammonia + Pyruvate (R01286, EC 4.4.1.13). Catalysed by cysteine-S-conjugate beta-lyase: PLICBS_001233 (28882764).
  2-Oxo-5-methylthiopentanoic acid <=> Homomethionine. 2-Oxo-5-methylthiopentanoic acid + L-Amino acid <=> Homomethionine + 2-Oxo acid (R08622, EC 2.6.1.-). Catalysed by branched-chain amino acid aminotransferase: PLICBS_007624, PLICBS_001842, PLICBS_002151, PLICBS_000117.
  L-Homocysteine <=> L-Methionine. 5-Methyltetrahydropteroyltri-L-glutamate + L-Homocysteine <=> Tetrahydropteroyltri-L-glutamate + L-Methionine (R04405, EC 2.1.1.14). Catalysed by 5-methyltetrahydropteroyltriglutamate--homocysteine methyltransferase: PLICBS_008621 (28888892).
  L-Homocysteine <=> L-Methionine. S-Methyl-L-methionine + L-Homocysteine <=> 2 L-Methionine (R11063, EC 2.1.1.10). Catalysed by homocysteine S-methyltransferase: PLICBS_003445 (28888242).
  2-Phospho-D-glycerate <=> Phosphoenolpyruvate. 2-Phospho-D-glycerate <=> Phosphoenolpyruvate + H2O (R00658, EC 4.2.1.11). Catalysed by enolase 1/2/3: PLICBS_006932 (28885367).
  2-Phospho-D-glycerate <=> 3-Phospho-D-glycerate (R01518, EC 5.4.2.11, 5.4.2.12). Catalysed by 2,3-bisphosphoglycerate-independent phosphoglycerate mutase: PLICBS_005528 (28884261); 2,3-bisphosphoglycerate-dependent phosphoglycerate mutase: PLICBS_007964 (28889612).
  Ammonia <=> L-Glutamine. L-Glutamine + H2O <=> L-Glutamate + Ammonia (R00256, EC 6.3.5.5). Catalysed by carbamoyl-phosphate synthase large subunit: PLICBS_007083; carbamoyl-phosphate synthase small subunit: PLICBS_001073; carbamoyl-phosphate synthase / aspartate carbamoyltransferase: PLICBS_001001.
  L-Proline <=> (S)-1-Pyrroline-5-carboxylate. L-Proline + NAD+ <=> (S)-1-Pyrroline-5-carboxylate + NADH + H+ (R01248, EC 1.5.1.2). Catalysed by pyrroline-5-carboxylate reductase: PLICBS_005218 (28883923), PLICBS_003023 (28887793).
  L-Proline <=> (S)-1-Pyrroline-5-carboxylate. L-Proline + NADP+ <=> (S)-1-Pyrroline-5-carboxylate + NADPH + H+ (R01251, EC 1.5.1.2). Catalysed by pyrroline-5-carboxylate reductase: PLICBS_005218, PLICBS_003023.
  ATP + Glycerol <=> ADP + sn-Glycerol 3-phosphate (R00847, EC 2.7.1.30). Catalysed by glycerol kinase: PLICBS_001988 (28886654), PLICBS_010566 (28891350).
  Links sn-Glycerol 3-phosphate and Glycerol. sn-Glycerol 3-phosphate + H2O <=> Glycerol + Orthophosphate (R00841, EC 3.1.3.21). Catalysed by glycerol-1-phosphatase: PLICBS_002667 (28887418).
  ATP + Glycerone <=> ADP + Glycerone phosphate (R01011, EC 2.7.1.29). Catalysed by triose/dihydroxyacetone kinase / FAD-AMP lyase (cyclizing): PLICBS_009492 (28890151), PLICBS_004546 (28891152), PLICBS_010466 (28891460), PLICBS_003861 (90642803).
  ADP <=> ATP. ATP + H2O <=> ADP + Orthophosphate (R00086, EC 3.6.1.5). Catalysed by Golgi apyrase: PLICBS_004661 (28891019).
  Links 1-Acylglycerol and Glycerol. 1-Acylglycerol + H2O <=> Glycerol + Fatty acid (R01351, EC 3.1.1.23). Catalysed by acylglycerol lipase: PLICBS_001283 (28882712).
  Links D-Glyceraldehyde and D-Glycerate. D-Glyceraldehyde + NAD+ + H2O <=> D-Glycerate + NADH + H+ (R01752, EC 1.2.1.3). Catalysed by aldehyde dehydrogenase (NAD+): PLICBS_002222, PLICBS_003747, PLICBS_008269, PLICBS_008803, PLICBS_004725, PLICBS_000001, PLICBS_007481.
  Links Glycerol and Glycerone. Glycerol + NADP+ <=> Glycerone + NADPH + H+ (R01039, EC 1.1.1.156). Catalysed by glycerol 2-dehydrogenase (NADP+): PLICBS_009468 (28890127), PLICBS_010294 (28891656), PLICBS_006739 (28893255).
  Links Triacylglycerol and 1,2-Diacyl-sn-glycerol. Triacylglycerol + H2O <=> 1,2-Diacyl-sn-glycerol + Fatty acid (R02250, EC 3.1.1.3). Catalysed by triacylglycerol lipase: PLICBS_010305 (28891643); TAG lipase / steryl ester hydrolase / phospholipase A2 / LPA acyltransferase: PLICBS_008785 (28889793); TAG lipase / lysophosphatidylethanolamine acyltransferase: PLICBS_002442 (28887167); lipase ATG15: PLICBS_002273 (28886961).
  1,2-Diacyl-sn-glycerol <=> Phosphatidate. Phosphatidate + H2O <=> 1,2-Diacyl-sn-glycerol + Orthophosphate (R02239, EC 3.1.3.4). Catalysed by phosphatidate phosphatase LPIN: PLICBS_004466 (28891236); diacylglycerol diphosphate phosphatase / phosphatidate phosphatase: PLICBS_010603 (28891313), PLICBS_007867 (90643271).
  CDP-diacylglycerol <=> Phosphatidylserine. CDP-diacylglycerol + L-Serine <=> CMP + Phosphatidylserine (R01800, EC 2.7.8.8). Catalysed by CDP-diacylglycerol---serine O-phosphatidyltransferase: PLICBS_005655 (28884392).
  Phosphatidylserine <=> Phosphatidylethanolamine. Phosphatidylserine <=> Phosphatidylethanolamine + CO2 (R02055, EC 4.1.1.65). Catalysed by phosphatidylserine decarboxylase: PLICBS_001299 (28882696), PLICBS_006188 (28885010), PLICBS_007900 (28886432), PLICBS_010318 (28891629), PLICBS_004059 (28891780).
  Phosphatidylethanolamine <=> Phosphatidate. Phosphatidylethanolamine + H2O <=> Ethanolamine + Phosphatidate (R02051, EC 3.1.4.4). Catalysed by phospholipase D1/2: PLICBS_001147 (28882826), PLICBS_010430 (28891502).
  Phosphatidate <=> CDP-diacylglycerol. CTP + Phosphatidate <=> Diphosphate + CDP-diacylglycerol (R01799, EC 2.7.7.41). Catalysed by phosphatidate cytidylyltransferase: PLICBS_004782 (28890890).
  Phosphatidylcholine <=> Phosphatidate. Phosphatidylcholine + H2O <=> Phosphatidate + Choline (R01310, EC 3.1.4.4). Catalysed by phospholipase D1/2: PLICBS_001147, PLICBS_010430.
  Phosphatidate <=> 1-Acyl-sn-glycerol 3-phosphate. Phosphatidate + CoA <=> 1-Acyl-sn-glycerol 3-phosphate + Acyl-CoA (R02241, EC 2.3.1.51). Catalysed by lysophosphatidate acyltransferase: PLICBS_003175 (28887958); lysophospholipid acyltransferase: PLICBS_002307 (28886999); TAG lipase / steryl ester hydrolase / phospholipase A2 / LPA acyltransferase: PLICBS_008785; 1-acylglycerol-3-phosphate O-acyltransferase: PLICBS_010614 (28891303).
  Phosphatidylcholine <=> 1,2-Diacyl-sn-glycerol. Phosphatidylcholine + H2O <=> 1,2-Diacyl-sn-glycerol + Choline phosphate (R01312, EC 3.1.4.3). Catalysed by phospholipase C: PLICBS_001783 (28882166), PLICBS_006227 (28885055), PLICBS_003966 (28891871), PLICBS_006594 (28892623).
  Links 1,2-Diacyl-sn-glycerol and Triacylglycerol. Phospholipid + 1,2-Diacyl-sn-glycerol <=> Lysophospholipid + Triacylglycerol (R05333, EC 2.3.1.158). Catalysed by phospholipid:diacylglycerol acyltransferase: PLICBS_005658 (28884397).
  Links Triacylglycerol and 1,2-Diacyl-sn-glycerol. Triacylglycerol + CoA <=> 1,2-Diacyl-sn-glycerol + Acyl-CoA (R02251, EC 2.3.1.20). Catalysed by diacylglycerol O-acyltransferase 1: PLICBS_003117 (28887902).
  1,2-Diacyl-sn-glycerol <=> Phosphatidate. CTP + 1,2-Diacyl-sn-glycerol <=> CDP + Phosphatidate (R09944, EC 2.7.1.174). Catalysed by diacylglycerol kinase (CTP): PLICBS_008594 (28888923).
  Phosphatidylcholine <=> (9Z,12Z,15Z)-Octadecatrienoic acid. Phosphatidylcholine + H2O <=> 1-Acyl-sn-glycero-3-phosphocholine + (9Z,12Z,15Z)-Octadecatrienoic acid (R07859, EC 3.1.1.4). Catalysed by TAG lipase / steryl ester hydrolase / phospholipase A2 / LPA acyltransferase: PLICBS_008785; cytosolic phospholipase A2: PLICBS_001158 (28882810).
  Phosphatidylethanolamine <=> 1,2-Diacyl-sn-glycerol. Phosphatidylethanolamine + H2O <=> 1,2-Diacyl-sn-glycerol + Ethanolamine phosphate (R02052, EC 3.1.4.3). Catalysed by phospholipase C: PLICBS_001783, PLICBS_006227, PLICBS_003966, PLICBS_006594.
  Phosphatidylethanolamine <=> Phosphatidyl-N-methylethanolamine. S-Adenosyl-L-methionine + Phosphatidylethanolamine <=> S-Adenosyl-L-homocysteine + Phosphatidyl-N-methylethanolamine (R02056, EC 2.1.1.17). Catalysed by phosphatidylethanolamine/phosphatidyl-N-methylethanolamine N-methyltransferase: PLICBS_006093 (28884894); phosphatidylethanolamine N-methyltransferase: PLICBS_000797 (28883215).
  Phosphatidyl-N-methylethanolamine <=> Phosphatidyl-N-dimethylethanolamine. S-Adenosyl-L-methionine + Phosphatidyl-N-methylethanolamine <=> S-Adenosyl-L-homocysteine + Phosphatidyl-N-dimethylethanolamine (R03424, EC 2.1.1.71). Catalysed by phosphatidylethanolamine/phosphatidyl-N-methylethanolamine N-methyltransferase: PLICBS_006093.
  Phosphatidyl-N-dimethylethanolamine <=> Phosphatidylcholine. S-Adenosyl-L-methionine + Phosphatidyl-N-dimethylethanolamine <=> S-Adenosyl-L-homocysteine + Phosphatidylcholine (R01320, EC 2.1.1.71). Catalysed by phosphatidylethanolamine/phosphatidyl-N-methylethanolamine N-methyltransferase: PLICBS_006093.
  Phosphatidylethanolamine <=> 1,2-Diacyl-sn-glycerol. CDP-ethanolamine + 1,2-Diacyl-sn-glycerol <=> CMP + Phosphatidylethanolamine (R02057, EC 2.7.8.1). Catalysed by ethanolaminephosphotransferase: PLICBS_001483 (28882490), PLICBS_004169 (28892162).
  ADP <=> ATP. ATP + NDP <=> ADP + Nucleoside triphosphate (R00331, EC 2.7.4.6). Catalysed by nucleoside-diphosphate kinase: PLICBS_009686 (28890351).
  L-Ornithine <=> L-Glutamate 5-semialdehyde. L-Ornithine + 2-Oxoglutarate <=> L-Glutamate 5-semialdehyde + L-Glutamate (R00667, EC 2.6.1.13). Catalysed by ornithine--oxo-acid transaminase: PLICBS_000596 (28883428).
  L-Glutamate 5-semialdehyde <=> L-Glutamyl 5-phosphate. L-Glutamate 5-semialdehyde + Orthophosphate + NADP+ <=> L-Glutamyl 5-phosphate + NADPH + H+ (R03313, EC 1.2.1.41). Catalysed by glutamate-5-semialdehyde dehydrogenase: PLICBS_004970 (28890682).
  L-Ornithine <=> Putrescine. L-Ornithine <=> Putrescine + CO2 (R00670, EC 4.1.1.17). Catalysed by ornithine decarboxylase: PLICBS_009131 (28888696).
  N-Methylputrescine <=> 1-Methylpyrrolinium. N-Methylputrescine + Oxygen + H+ <=> 1-Methylpyrrolinium + Hydrogen peroxide + Ammonia (R04027, EC 1.4.3.21). Catalysed by primary-amine oxidase: PLICBS_001779, PLICBS_002220, PLICBS_003422, PLICBS_008805.
  S-Adenosylmethioninamine + Putrescine <=> Spermidine. S-Adenosylmethioninamine + Putrescine <=> 5'-Methylthioadenosine + Spermidine (R01920, EC 2.5.1.16). Catalysed by spermidine synthase: PLICBS_010411 (28891525).
  sn-Glycerol 3-phosphate <=> Glycerone phosphate. sn-Glycerol 3-phosphate + NAD+ <=> Glycerone phosphate + NADH + H+ (R00842, EC 1.1.1.8). Catalysed by glycerol-3-phosphate dehydrogenase (NAD+): PLICBS_000293 (28883772).
  sn-Glycerol 3-phosphate <=> Glycerone phosphate. sn-Glycerol 3-phosphate + FAD <=> Glycerone phosphate + FADH2 (R00848, EC 1.1.5.3). Catalysed by glycerol-3-phosphate dehydrogenase: PLICBS_001990 (28886657), PLICBS_002323 (28887020).
  sn-Glycerol 3-phosphate <=> 1-Acyl-sn-glycerol 3-phosphate. sn-Glycerol 3-phosphate + Acyl-CoA <=> 1-Acyl-sn-glycerol 3-phosphate + CoA (R00851, EC 2.3.1.15). Catalysed by glycerol-3-phosphate O-acyltransferase / dihydroxyacetone phosphate acyltransferase: PLICBS_006142 (28884947).
  D-Ribulose 5-phosphate <=> D-Xylulose 5-phosphate (R01529, EC 5.1.3.1). Catalysed by ribulose-phosphate 3-epimerase: PLICBS_002374 (28887077).

Name of this pathway: Biosynthesis of secondary metabolites - Purpureocillium lilacinum
KEGG pathway plj01110
